Path2Models BMID000000141183: Pentose and glucuronate interconversions
Organism: Francisella sp. (strain TX077308)
8 reactions and 10 genes.
The model assigns no subsystems; reactions are grouped by the KEGG pathway of their KEGG reaction, so a group may be only a fragment of its pathway. Arrows are two-way because the pipeline did not curate directions.

- D-xylulose 5-phosphate(2-) <=> D-ribulose 5-phosphate(2-) in the intracellular. D-Ribulose-5-phosphate 3-epimerase (EC 5.1.3.1), encoded by F7308_1109 or MetaCyc_GHZ6_1138_MONOMER.
- H(+) + diphosphate(3-) + UDP-D-glucose(2-) <=> H(+) + UTP (3-) + alpha-D-glucose 1-phosphate(2-) in the intracellular. UTP:alpha-D-glucose-1-phosphate uridylyltransferase (EC 2.7.7.9), encoded by F7308_1513 or MetaCyc_GHZ6_1547_MONOMER.
- D-glucopyranuronate <=> D-fructuronate in the intracellular. D-glucuronate aldose-ketose-isomerase (EC 5.3.1.12), encoded by F7308_1394.
- H(+) + NADH(2-) + D-fructuronate <=> D-mannonate + NAD(+) in the intracellular. D-Mannonate:NAD+ 5-oxidoreductase (EC 1.1.1.57), encoded by F7308_1390.
- H2O + 2-dehydro-3-deoxy-D-gluconate <=> D-mannonate in the intracellular. D-mannonate hydro-lyase (EC 4.2.1.8), encoded by F7308_1391 or MetaCyc_GHZ6_1425_MONOMER.
- H2O + UDP-D-glucose(2-) + 2 NAD(+) <=> 3 H(+) + 2 NADH(2-) + UDP-alpha-D-glucuronate(3-) in the intracellular. UDP-glucose:NAD+ 6-oxidoreductase (EC 1.1.1.22), encoded by MetaCyc_GHZ6_782_MONOMER or MetaCyc_GHZ6_788_MONOMER.
- D-Tagaturonate <=> alpha-D-galacturonate in the intracellular. D-Galacturonate aldose-ketose-isomerase (EC 5.3.1.12), encoded by F7308_1394.
- H2O + 2-dehydro-3-deoxy-D-gluconate <=> D-altronate in the intracellular. D-altronate hydro-lyase (2-dehydro-3-deoxy-D-gluconate-forming) (EC 4.2.1.7), no gene assigned.

Genes: F7308_1109, MetaCyc_GHZ6_1138_MONOMER, F7308_1513, MetaCyc_GHZ6_1547_MONOMER, F7308_1394, F7308_1390, F7308_1391, MetaCyc_GHZ6_1425_MONOMER, MetaCyc_GHZ6_782_MONOMER, MetaCyc_GHZ6_788_MONOMER